One subsystem of reduced_model_ZeLa_P2_Bio146 (LewisLabUCSD/iCHO3K), a genome-scale metabolic model of an organism or community that the file does not name: 1343 reactions and 131 genes (part 6 of 7).

992. mitochondrial acyl-CoA thioesterase (C18:1)
   h2o + 9-octadecenoyl-coa; cis-9-octadecenoyl-coa → CoA + H+ + octadecenoate (n-c18:1); cis-9-octadecenoate  (mitochondrion)
   Genes: Acot7 or Acot11 or Acot13 or Them4 or Them5

993. Beta oxidation of fatty acid
   c8:1fatty acyl-carnitine, derived from c18:4 [peroxisome] → c8:1fatty acyl-carnitine, derived from c18:4 [cytosol]

994. Beta oxidation of fatty acid
   c8:1fatty acyl-carnitine, derived from c18:4 [cytosol] → c8:1fatty acyl-carnitine, derived from c18:4 [mitochondrion]
   Genes: Slc25a20

995. carnitine O-acetyltransferase, endolasmic reticulum, EC 2.3.1.7
   acetyl-coa + l-carnitine ⇌ CoA + o acetylcarnitine c9h17no4  (endoplasmic reticulum)
   Genes: Crat

996. fatty acyl-CoA desaturase (n-C22:5CoA -> n-C22:6CoA)
   o2 + H+ + NADH + clupanodonyl coa → 2 h2o + NAD+ + cervonyl coenzyme a  (peroxisome)
   Genes: Fads2 or Fads3

997. 2,6 dimethylheptanoyl crn transport
   2,6 dimethylheptanoyl carnitine [cytosol] → 2,6 dimethylheptanoyl carnitine [mitochondrion]
   Genes: Slc25a20

998. carnitine fatty-acyl transferase (2,6 dimethylheptanoly carnitine)
   CoA + 2,6 dimethylheptanoyl carnitine → l-carnitine + 2,6 dimethylheptanoyl-coa  (mitochondrion)
   Genes: Cpt2

999. Absorption Or Uptake of 13-Docosenoic Acid into Cells
   atp c10h12n5o13p3 [cytosol] + CoA [cytosol] + 13z)-13-docosenoic acid [extracellular space] → amp c10h12n5o7p [cytosol] + diphosphate [cytosol] + Docosenoyl-CoA [cytosol]
   Genes: Slc27a1 or Slc27a2 or Slc27a3 or Slc27a4 or Slc27a5 or Slc27a6

1000. fatty-acid--CoA ligase (n-C18:12)
   CoA + atp c10h12n5o13p3 + trans-vaccenate → diphosphate + amp c10h12n5o7p + cis-vaccenoyl CoA  (peroxisome)
   Genes: Acsl1 or Acsl3 or Acsl4 or Acsl5 or Acsl6 or Acsbg1 or Acsbg2 or LOC100773414

1001. Acyl Coenzyme A Oxidase
   o2 + cis-vaccenoyl CoA → hydrogen peroxide + (2E,9Z)-octadecadienoyl-CoA(4-)  (peroxisome)
   Genes: Acox3 or Acox1

1002. 3-hydroxyacyl-CoA dehydratase (n-9,C18:1)
   h2o + (2E,9Z)-octadecadienoyl-CoA(4-) ⇌ (S)-3-hyroxy-(9Z)-octadecenoyl-CoA  (peroxisome)
   Genes: Hsd17b4 or Ehhadh

1003. 3-hydroxyacyl-CoA dehydrogenase (n-9,C18:1)
   NAD+ + (S)-3-hyroxy-(9Z)-octadecenoyl-CoA → H+ + NADH + 3-oxo-(9Z)-octadecenoyl-CoA  (peroxisome)
   Genes: Hsd17b4 or Ehhadh

1004. acetyl-CoA C-acyltransferase (n-9,C18:1)
   CoA + 3-oxo-(9Z)-octadecenoyl-CoA → acetyl-coa + 7z-hexadecenoyl coenzyme a  (peroxisome)
   Genes: LOC100754813

1005. acyl-CoA oxidase (n-7,C16:1)
   o2 + 7z-hexadecenoyl coenzyme a → hydrogen peroxide + trans,cis-hexadeca-2,7-dienoyl coenzyme a  (peroxisome)
   Genes: Acox1

1006. 3-hydroxyacyl-CoA dehydratase (n-7,C16:1)
   h2o + trans,cis-hexadeca-2,7-dienoyl coenzyme a ⇌ (s)-3-hydroxy-7-hexadecenoyl coenzyme a  (peroxisome)
   Genes: Hsd17b4 or Ehhadh

1007. 3-hydroxyacyl-CoA dehydrogenase (n-7,C16:1)
   NAD+ + (s)-3-hydroxy-7-hexadecenoyl coenzyme a → H+ + NADH + (7Z)-3-oxohexadecenoyl-CoA(4-)  (peroxisome)
   Genes: Hsd17b4 or Ehhadh

1008. acetyl-CoA C-acyltransferase (n-7,C16:1)
   CoA + (7Z)-3-oxohexadecenoyl-CoA(4-) → acetyl-coa + (5Z)-tetradecenoyl-CoA(4-)  (peroxisome)
   Genes: LOC100754813

1009. acyl-CoA oxidase (n-5,C14:1)
   o2 + (5Z)-tetradecenoyl-CoA(4-) → hydrogen peroxide + trans,cis-myristo-2,5-dienoyl coenzyme a  (peroxisome)
   Genes: Acox1

1010. 3-hydroxyacyl-CoA dehydratase (n-5,C14:1)
   h2o + trans,cis-myristo-2,5-dienoyl coenzyme a ⇌ (3S,5Z)-3-hydroxytetradec-5-enoyl-CoA(4-)  (peroxisome)
   Genes: Hsd17b4 or Ehhadh

1011. 3-hydroxyacyl-CoA dehydrogenase (n-5,C14:1)
   NAD+ + (3S,5Z)-3-hydroxytetradec-5-enoyl-CoA(4-) → H+ + NADH + 3-oxomyrist-5-enoyl coenzyme a  (peroxisome)
   Genes: Hsd17b4 or Ehhadh

1012. acetyl-CoA C-acyltransferase (n-5,C14:1)
   CoA + 3-oxomyrist-5-enoyl coenzyme a → acetyl-coa + 3Z-dodecenoyl-CoA  (peroxisome)
   Genes: LOC100754813

1013. Enoyl Coenzyme A Hydratase
   h2o + (2E,9Z)-octadecadienoyl-CoA(4-) → (s)-3-hydroxy-11-cis-octadecenoyl coenzyme a  (peroxisome)
   Genes: Ehhadh

1014. 3-Hydroxyacyl Coenzyme A Dehydrogenase
   NAD+ + (s)-3-hydroxy-11-cis-octadecenoyl coenzyme a → H+ + NADH + (11Z)-3-oxooctadecenoyl-CoA  (peroxisome)
   Genes: Hsd17b4 or Ehhadh

1015. Acetyl Coenzyme A C-Acyltransferase
   CoA + (11Z)-3-oxooctadecenoyl-CoA → acetyl-coa + hexadec-2-enoyl-CoA  (peroxisome)
   Genes: LOC100754813

1016. peroxisomal acyl-CoA thioesterase (C16:1)
   h2o + hexadec-2-enoyl-CoA → H+ + CoA + hexadecenoate (n-c16:1) (n-7)  (peroxisome)
   Genes: Them5 or LOC100773433

1017. fatty-acid--CoA ligase (n-C16:1)
   CoA + atp c10h12n5o13p3 + hexadecenoate (n-c16:1) (n-7) → diphosphate + amp c10h12n5o7p + hexadec-2-enoyl-CoA  (peroxisome)
   Genes: Acsl1 or Acsl3 or Acsbg1 or Acsl4 or Acsl6 or LOC100772169 or Acsbg2 or Acsl5 or LOC100773414 or Slc27a3

1018. RE2913X
   FAD + hexadec-2-enoyl-CoA ⇌ FADH2 + trans,cis-hexadeca-2,9-dienoyl coenzyme a  (peroxisome)
   Genes: Acox1 or Acox3

1019. Enoyl Coenzyme A Hydratase
   h2o + trans,cis-hexadeca-2,9-dienoyl coenzyme a ⇌ (S)-3-hydroxy-(9Z)-hexadecenoyl-CoA  (peroxisome)
   Genes: Ehhadh

1020. 3-Hydroxyacyl Coenzyme A Dehydrogenase
   NAD+ + (S)-3-hydroxy-(9Z)-hexadecenoyl-CoA ⇌ H+ + NADH + 3-ketopalmitoleoyl-CoA  (peroxisome)
   Genes: Hsd17b4 or Ehhadh

1021. fatty-acid--CoA ligase (n-C20:5)
   CoA + atp c10h12n5o13p3 + 5,8,11,14,17-eicosapentenoic acid → diphosphate + amp c10h12n5o7p + timnodonyl coenzyme a  (peroxisome)
   Genes: Acsl1 or Acsl3 or Acsl4 or Acsl6 or Acsbg1 or Acsbg2 or LOC100773414

1022. fatty-acid--CoA ligase (n-C22:6)
   CoA + atp c10h12n5o13p3 + cervonic acid, c22:6 n-3 → diphosphate + amp c10h12n5o7p + cervonyl coenzyme a  (peroxisome)
   Genes: Acsl3 or Acsl1

1023. fatty-acid--CoA ligase (butanoate), mitochondrial, EC 6.2.1.2
   CoA + atp c10h12n5o13p3 + butyrate (n-c4:0) → amp c10h12n5o7p + diphosphate + butanoyl-coa  (mitochondrion)
   Genes: Acss3 or LOC100767739 or LOC100767354 or Acsm3

1024. Beta oxidation of long chain fatty acid (odd chain)
   h2o + CoA + NAD+ + FAD + c13:0 fatty acyl-coa → acetyl-coa + H+ + NADH + FADH2 + c11:0 fatty acyl-coa  (mitochondrion)
   Genes: (Acadl or Acadm) and (Echs1 or Hadh) and Hadha and (Acaa2 or Hadhb)

1025. Beta oxidation of long chain fatty acid (odd chain)
   h2o + CoA + NAD+ + FAD + c11:0 fatty acyl-coa → acetyl-coa + H+ + NADH + FADH2 + c9:0 fatty acyl-coa  (mitochondrion)
   Genes: (Acadl or Acadm) and (Echs1 or Hadh or Hadha) and (Acaa2 or Hadhb)

1026. Beta oxidation of long chain fatty acid (odd chain)
   h2o + CoA + NAD+ + FAD + c9:0 fatty acyl-coa → acetyl-coa + H+ + NADH + FADH2 + c7:0 fatty acyl-coa  (mitochondrion)
   Genes: Acadm and Echs1 and Hadh and Acaa2

1027. Beta oxidation of long chain fatty acid (odd chain)
   h2o + CoA + NAD+ + FAD + c7:0 fatty acyl-coa → acetyl-coa + H+ + NADH + FADH2 + c5:0 fatty acyl-coa  (mitochondrion)
   Genes: Acadm and Echs1 and Hadh and Acaa2

1028. Beta oxidation of long chain fatty acid (odd chain)
   h2o + CoA + NAD+ + FAD + c5:0 fatty acyl-coa → acetyl-coa + H+ + NADH + FADH2 + propanoyl-coa  (mitochondrion)
   Genes: (Acads or Acadm or Acadsb or Acadl) and Hadha and Hadhb

1029. Fatty Acid Activation (C16Br), Peroxisomal, EC 6.2.1.24
   CoA + atp c10h12n5o13p3 + phytanic acid → diphosphate + amp c10h12n5o7p + phytanoyl-coa(4-)  (peroxisome)
   Genes: Slc27a2 or Acsl1

1030. Phytanoyl-CoA dioxygenase, peroxisomal, EC 1.14.11.18
   o2 + 2-oxoglutarate + phytanoyl-coa(4-) → co2 + succinate + 2-hydroxyphytanoyl-coa  (peroxisome)
   Genes: Phyh

1031. 2-Hydroxyphytanoyl Coenzyme A Lyase, EC 4.1.2
   2-hydroxyphytanoyl-coa → formyl-coa(4-) + pristanal c  (peroxisome)
   Genes: Hacl1

1032. aldehyde dehydrogenase (pristanal, NAD)
   h2o + NAD+ + pristanal c ⇌ 2 H+ + NADH + pristanic acid  (peroxisome)

1033. Fatty Acid Activation (C16Dc), Endoplasmatic Reticulum
   CoA + atp c10h12n5o13p3 + hexadecanediocacid → amp c10h12n5o7p + diphosphate + hexadecanedioyl coenzyme a  (endoplasmic reticulum)
   Genes: Acsl5

1034. Transport of Hexadecanedioyl Coa
   hexadecanedioyl coenzyme a [endoplasmic reticulum] → hexadecanedioyl coenzyme a [peroxisome]
   Genes: Dbi

1035. Fatty Acid Beta Oxidation (C16Dc->C14Dc), Peroxisomal
   h2o + o2 + CoA + NAD+ + hexadecanedioyl coenzyme a → hydrogen peroxide + H+ + acetyl-coa + NADH + tetradecanedioyl coenzyme a  (peroxisome)
   Genes: Acox1 and Ehhadh and Hsd17b4 and LOC100754813

1036. Fatty Acid Beta Oxidation (C14Dc->C12Dc), Peroxisomal
   h2o + o2 + CoA + NAD+ + tetradecanedioyl coenzyme a → hydrogen peroxide + H+ + acetyl-coa + NADH + dodecanedioyl coenzyme a  (peroxisome)
   Genes: Acox1 and Ehhadh and Hsd17b4 and LOC100754813

1037. Fatty Acid Beta Oxidation (C12Dc->C10Dc), Peroxisomal
   h2o + o2 + CoA + NAD+ + dodecanedioyl coenzyme a → hydrogen peroxide + H+ + acetyl-coa + NADH + sebacoyl coenzyme a  (peroxisome)
   Genes: Acox1 and Ehhadh and Hsd17b4 and LOC100754813

1038. Fatty Acid Beta Oxidation (C10Dc->C8Dc)
   h2o + o2 + CoA + NAD+ + sebacoyl coenzyme a → hydrogen peroxide + H+ + acetyl-coa + NADH + suberyl-coa; octadioyl-coa  (peroxisome)
   Genes: Acox1 and Ehhadh and Hsd17b4 and LOC100754813

1039. Fatty Acid Beta Oxidation (C8Dc->C6Dc), Peroxisomal
   h2o + o2 + CoA + NAD+ + suberyl-coa; octadioyl-coa → hydrogen peroxide + H+ + acetyl-coa + NADH + adipoyl-coa; 5-carboxypentanoyl-coa  (peroxisome)
   Genes: Acox1 and Ehhadh and Hsd17b4 and LOC100754813

1040. Fatty Acid Beta Oxidation (C6Dc->C4Dc), Peroxisomal
   h2o + o2 + CoA + NAD+ + adipoyl-coa; 5-carboxypentanoyl-coa → hydrogen peroxide + H+ + acetyl-coa + NADH + succinyl-coa  (peroxisome)
   Genes: Acox1 and Ehhadh and Hsd17b4 and LOC100754813

1041. Fatty Acid Omega Oxidation (W-Ohc16->C16Dc)
   h2o + 2 NAD+ + omega hydroxy hexadecanoate (n-c16:0) → 2 H+ + 2 NADH + hexadecanediocacid  (cytosol)
   Genes: (Adh5 and LOC100757658) or Adh7

1042. formyl coa hydrolase, EC 3.1.2.10
   h2o + formyl-coa(4-) → H+ + formate + CoA  (cytosol)

1043. formate dehydrogenase, EC 1.2.1.2
   NAD+ + formate → NADH + co2  (cytosol)
   Genes: Aldh1l1

1044. Prostaglandin-Endoperoxide Synthase
   H+ + nadph(-4) + 2 o2 + 5,8,11,14,17-eicosapentenoic acid → h2o + nadp(-3) + pgh3  (nucleus)
   Genes: Ptgs2 or Ptgs1 or Tbcb

1045. Long-Chain-Fatty-Acid Coenzyme A Ligase
   CoA + dodecanoic acid + atp c10h12n5o13p3 ⇌ amp c10h12n5o7p + lauroyl coenzyme a + diphosphate  (endoplasmic reticulum)
   Genes: Acsl4 or Acsbg1 or Acsl3 or Acsbg2 or Slc27a2 or Acsl1 or Acsl6 or Acsl5

1046. Long-Chain-Fatty-Acid Coenzyme A Ligase
   CoA + tridecanoic acid + atp c10h12n5o13p3 ⇌ amp c10h12n5o7p + tridecanoyl coenzyme a + diphosphate  (endoplasmic reticulum)
   Genes: Acsl4 or Acsbg1 or Acsl3 or Acsbg2 or Slc27a2 or Acsl1 or Acsl6 or Acsl5

1047. Long-Chain-Fatty-Acid Coenzyme A Ligase
   CoA + tetradecanoic acid + atp c10h12n5o13p3 ⇌ amp c10h12n5o7p + myristoyl coenzyme a + diphosphate  (endoplasmic reticulum)
   Genes: Acsl4 or Acsbg1 or Acsl3 or Acsbg2 or Slc27a2 or Acsl1 or Acsl6 or Acsl5

1048. Long-Chain-Fatty-Acid Coenzyme A Ligase
   CoA + 5z-tetradecenoic acid + atp c10h12n5o13p3 ⇌ amp c10h12n5o7p + (5Z)-tetradecenoyl-CoA(4-) + diphosphate  (endoplasmic reticulum)
   Genes: Acsl4 or Acsbg1 or Acsl3 or Acsbg2 or Slc27a2 or Acsl1 or Acsl6 or Acsl5

1049. Long-Chain-Fatty-Acid Coenzyme A Ligase
   CoA + 9e-tetradecenoic acid (n-c14:1) + atp c10h12n5o13p3 ⇌ amp c10h12n5o7p + 9e-tetradecenoyl coenzyme a + diphosphate  (endoplasmic reticulum)
   Genes: Acsl4 or Acsbg1 or Acsl3 or Acsbg2 or Slc27a2 or Acsl1 or Acsl6 or Acsl5

1050. Long-Chain-Fatty-Acid Coenzyme A Ligase
   CoA + 7z-tetradecenoic acid + atp c10h12n5o13p3 ⇌ amp c10h12n5o7p + cis-7-tetradecenoyl-CoA + diphosphate  (endoplasmic reticulum)
   Genes: Acsl4 or Acsbg1 or Acsl3 or Acsbg2 or Slc27a2 or Acsl1 or Acsl6 or Acsl5

1051. Long-Chain-Fatty-Acid Coenzyme A Ligase
   CoA + pentadecanoic acid + atp c10h12n5o13p3 ⇌ amp c10h12n5o7p + pentadecanoyl coenzyme a + diphosphate  (endoplasmic reticulum)
   Genes: Acsl4 or Acsbg1 or Acsl3 or Acsbg2 or Slc27a2 or Acsl1 or Acsl6 or Acsl5

1052. Long-Chain-Fatty-Acid Coenzyme A Ligase
   CoA + 7z-hexadecenoic acid + atp c10h12n5o13p3 ⇌ amp c10h12n5o7p + 7z-hexadecenoyl coenzyme a + diphosphate  (endoplasmic reticulum)
   Genes: Acsl4 or Acsbg1 or Acsl3 or Acsbg2 or Slc27a2 or Acsl1 or Acsl6 or Acsl5

1053. Long-Chain-Fatty-Acid Coenzyme A Ligase
   CoA + margaric acid + atp c10h12n5o13p3 ⇌ amp c10h12n5o7p + heptadecanoyl coenzyme a + diphosphate  (endoplasmic reticulum)
   Genes: Acsl4 or Acsbg1 or Acsl3 or Acsbg2 or Slc27a2 or Acsl1 or Acsl6 or Acsl5

1054. Long-Chain-Fatty-Acid Coenzyme A Ligase
   CoA + 10z-heptadecenoic acid + atp c10h12n5o13p3 ⇌ amp c10h12n5o7p + 10z-heptadecenoyl coenzyme a + diphosphate  (endoplasmic reticulum)
   Genes: Acsl4 or Acsbg1 or Acsl3 or Acsbg2 or Slc27a2 or Acsl1 or Acsl6 or Acsl5

1055. Long-Chain-Fatty-Acid Coenzyme A Ligase
   CoA + 9z-heptadecenoic acid + atp c10h12n5o13p3 ⇌ amp c10h12n5o7p + 9z-heptadecenoyl coenzyme a + diphosphate  (endoplasmic reticulum)
   Genes: Acsl4 or Acsbg1 or Acsl3 or Acsbg2 or Slc27a2 or Acsl1 or Acsl6 or Acsl5

1056. Long-Chain-Fatty-Acid Coenzyme A Ligase
   CoA + atp c10h12n5o13p3 + octadecanoate (n-c18:0) ⇌ amp c10h12n5o7p + diphosphate + stearoyl-coa (n-c18:0coa)  (endoplasmic reticulum)
   Genes: Acsl4 or Acsbg1 or Acsl3 or Acsbg2 or Slc27a2 or Acsl1 or Acsl6 or Acsl5

1057. fatty-acyl-CoA elongase (n-C20:0CoA)
   H+ + stearoyl-coa (n-c18:0coa) + malonyl-coa → co2 + CoA + 3-oxoicosanoyl-coa  (endoplasmic reticulum)
   Genes: Elovl7 or Elovl3

1058. Hydroxysteroid 17-Beta Dehydrogenase 2 (n-C20:0CoA)
   H+ + NADPH + 3-oxoicosanoyl-coa ⇌ NADP+ + 3-hydroxyeicosanoyl-coa (4-)  (endoplasmic reticulum)
   Genes: Hsd17b12

1059. Hydroxy-Acyl-CoA Dehydrogenase (n-C20:0CoA)
   3-hydroxyeicosanoyl-coa (4-) ⇌ h2o + trans-2-icosenoyl-CoA(4-)  (endoplasmic reticulum)
   Genes: Hacd3 or Hacd2 or Hacd1 or Hacd4

1060. Trans-2,3-Enoyl-CoA Reductase (n-C20:0CoA)
   H+ + NADPH + trans-2-icosenoyl-CoA(4-) ⇌ NADP+ + arachidyl coenzyme a  (endoplasmic reticulum)
   Genes: Tecr or Tecrl

1061. fatty-acyl-CoA elongase (n-C22:0CoA)
   H+ + arachidyl coenzyme a + malonyl-coa → co2 + CoA + 3-oxodocosanoyl-coa(4-)  (endoplasmic reticulum)
   Genes: Elovl1 or Elovl7 or Elovl3

1062. Hydroxysteroid 17-Beta Dehydrogenase 2 (n-C22:0CoA)
   H+ + NADPH + 3-oxodocosanoyl-coa(4-) ⇌ NADP+ + 3-hydroxydocosanoyl-coa (4-)  (endoplasmic reticulum)
   Genes: Hsd17b12

1063. Hydroxy-Acyl-CoA Dehydrogenase (n-C22:0CoA)
   3-hydroxydocosanoyl-coa (4-) ⇌ h2o + (2e)-docosenoyl coenzyme a  (endoplasmic reticulum)
   Genes: Hacd2 or Hacd1

1064. Trans-2,3-Enoyl-CoA Reductase (n-C22:0CoA)
   H+ + NADPH + (2e)-docosenoyl coenzyme a ⇌ NADP+ + docosanoyl coenzyme a  (endoplasmic reticulum)
   Genes: Tecr or Tecrl

1065. fatty-acyl-CoA elongase (n-C24:0CoA)
   H+ + docosanoyl coenzyme a + malonyl-coa → co2 + CoA + 3-oxotetracosanoyl-coa  (endoplasmic reticulum)
   Genes: Elovl1 or Elovl7 or Elovl3

1066. Hydroxysteroid 17-Beta Dehydrogenase 2 (n-C24:0CoA)
   H+ + NADPH + 3-oxotetracosanoyl-coa ⇌ NADP+ + 3-hydroxytetracosanoyl-coa  (endoplasmic reticulum)
   Genes: Hsd17b12

1067. Hydroxy-Acyl-CoA Dehydrogenase (n-C24:0CoA)
   3-hydroxytetracosanoyl-coa ⇌ h2o + (2e)-tetracosenoyl-coa  (endoplasmic reticulum)
   Genes: Hacd2 or Hacd1

1068. Trans-2,3-Enoyl-CoA Reductase (n-C24:0CoA)
   H+ + NADPH + (2e)-tetracosenoyl-coa ⇌ NADP+ + Lignoceroyl coenzyme A  (endoplasmic reticulum)
   Genes: Tecr or Tecrl

1069. fatty-acyl-CoA elongase (n-C26:0CoA)
   H+ + Lignoceroyl coenzyme A + malonyl-coa → co2 + CoA + 3 oxohexacosyl coa  (endoplasmic reticulum)
   Genes: Elovl1

1070. Hydroxysteroid 17-Beta Dehydrogenase 2 (n-C26:0CoA)
   H+ + NADPH + 3 oxohexacosyl coa ⇌ NADP+ + 3-hydroxyhexacosanoyl coa  (endoplasmic reticulum)
   Genes: Hsd17b12

1071. Hydroxy-Acyl-CoA Dehydrogenase (n-C26:0CoA)
   3-hydroxyhexacosanoyl coa ⇌ h2o + trans-2,3-dehydrohexacosanoyl-coa  (endoplasmic reticulum)
   Genes: Hacd2 or Hacd1

1072. Trans-2,3-Enoyl-CoA Reductase (n-C26:0CoA)
   5 H+ + NADPH + trans-2,3-dehydrohexacosanoyl-coa ⇌ NADP+ + hexacosanoyl coa n c260coa c47h82n7o17p3s  (endoplasmic reticulum)
   Genes: Tecr or Tecrl

1073. Long-Chain-Fatty-Acid Coenzyme A Ligase
   CoA + Hexacosanoic acid + atp c10h12n5o13p3 ⇌ amp c10h12n5o7p + hexacosanoyl coa n c260coa c47h82n7o17p3s + diphosphate  (endoplasmic reticulum)
   Genes: Acsl4 or Acsbg1 or Acsl3 or Acsbg2 or Slc27a2 or Acsl1 or Acsl6 or Acsl5

1074. Long-Chain-Fatty-Acid Coenzyme A Ligase
   CoA + lignocerate + atp c10h12n5o13p3 ⇌ amp c10h12n5o7p + Lignoceroyl coenzyme A + diphosphate  (endoplasmic reticulum)
   Genes: Acsl4 or Acsbg1 or Acsl3 or Acsbg2 or Slc27a2 or Acsl1 or Acsl6 or Acsl5

1075. Long-Chain-Fatty-Acid Coenzyme A Ligase
   CoA + docosanoic acid + atp c10h12n5o13p3 ⇌ amp c10h12n5o7p + docosanoyl coenzyme a + diphosphate  (endoplasmic reticulum)
   Genes: Acsl4 or Acsbg1 or Acsl3 or Acsbg2 or Slc27a2 or Acsl1 or Acsl6 or Acsl5

1076. Long-Chain-Fatty-Acid Coenzyme A Ligase
   CoA + arachidic acid + atp c10h12n5o13p3 ⇌ amp c10h12n5o7p + arachidyl coenzyme a + diphosphate  (endoplasmic reticulum)
   Genes: Acsl4 or Acsbg1 or Acsl3 or Acsbg2 or Slc27a2 or Acsl1 or Acsl6 or Acsl5

1077. Trans-2,3-Enoyl-CoA Reductase (n-C18:0CoA)
   H+ + NADPH + trans-octadec-2-enoyl-coa ⇌ NADP+ + stearoyl-coa (n-c18:0coa)  (endoplasmic reticulum)
   Genes: Tecr or Tecrl

1078. Long-Chain-Fatty-Acid Coenzyme A Ligase
   CoA + elaidic acid + atp c10h12n5o13p3 ⇌ amp c10h12n5o7p + 9e-octadecenoic acid + diphosphate  (endoplasmic reticulum)
   Genes: Acsl4 or Acsbg1 or Acsl3 or Acsbg2 or Slc27a2 or Acsl1 or Acsl6 or Acsl5

1079. Long-Chain-Fatty-Acid Coenzyme A Ligase
   CoA + 13z-octadecenoic acid + atp c10h12n5o13p3 ⇌ amp c10h12n5o7p + 13z-octadecenoyl coenzyme a + diphosphate  (endoplasmic reticulum)
   Genes: Acsl4 or Acsbg1 or Acsl3 or Acsbg2 or Slc27a2 or Acsl1 or Acsl6 or Acsl5

1080. Long-Chain-Fatty-Acid Coenzyme A Ligase
   CoA + vaccenic acid + atp c10h12n5o13p3 ⇌ amp c10h12n5o7p + cis-vaccenoyl CoA + diphosphate  (endoplasmic reticulum)
   Genes: Acsl4 or Acsbg1 or Acsl3 or Acsbg2 or Slc27a2 or Acsl1 or Acsl6 or Acsl5

1081. Trans-2,3-Enoyl-CoA Reductase (n-C18:1CoA)
   H+ + NADPH + (2E,9Z)-octadecadienoyl-CoA(4-) ⇌ NADP+ + cis-vaccenoyl CoA  (endoplasmic reticulum)
   Genes: Tecr or Tecrl

1082. Long-Chain-Fatty-Acid Coenzyme A Ligase
   CoA + linoelaidic acid (all trans c18:2) + atp c10h12n5o13p3 ⇌ amp c10h12n5o7p + 6Z,9Z-octadecadienoyl-CoA + diphosphate  (endoplasmic reticulum)
   Genes: Acsl4 or Acsbg1 or Acsl3 or Acsbg2 or Slc27a2 or Acsl1 or Acsl6 or Acsl5

1083. Long-Chain-Fatty-Acid Coenzyme A Ligase
   CoA + nonadecanoic acid + atp c10h12n5o13p3 ⇌ amp c10h12n5o7p + nonadecanoyl coenzyme a + diphosphate  (endoplasmic reticulum)
   Genes: Acsl4 or Acsbg1 or Acsl3 or Acsbg2 or Slc27a2 or Acsl1 or Acsl6 or Acsl5

1084. Long-Chain-Fatty-Acid Coenzyme A Ligase
   CoA + 11-cis-eicosenoate + atp c10h12n5o13p3 ⇌ amp c10h12n5o7p + 11-cis-eicosenoyl-coa + diphosphate  (endoplasmic reticulum)
   Genes: Acsl4 or Acsbg1 or Acsl3 or Acsbg2 or Slc27a2 or Acsl1 or Acsl6 or Acsl5

1085. RE3225
   H+ + 11-cis-eicosenoyl-coa + malonyl-coa → co2 + CoA + 3-oxo-13cis-docosenoyl-coa  (endoplasmic reticulum)
   Genes: Elovl1 or Elovl2 or Elovl3 or Elovl4 or Elovl5 or LOC100763438 or Elovl7

1086. RE3230
   H+ + NADPH + 3-oxo-13cis-docosenoyl-coa ⇌ NADP+ + 3(s)-hydroxy-13cis-docosenoyl-coa  (endoplasmic reticulum)

1087. Hydroxy-Acyl-CoA Dehydrogenase (n-C22:1CoA)
   3(s)-hydroxy-13cis-docosenoyl-coa ⇌ h2o + trans,cis-2,13-docosadienoyl-coa  (endoplasmic reticulum)
   Genes: Ehhadh

1088. RE3232
   H+ + NADPH + trans,cis-2,13-docosadienoyl-coa ⇌ NADP+ + Docosenoyl-CoA  (endoplasmic reticulum)
   Genes: Tecr

1089. fatty-acyl-CoA elongase (n-C24:1CoA)
   H+ + Docosenoyl-CoA + malonyl-coa → co2 + CoA + 3-oxo-docosa-7,10,13,16-all-cis-tetraenoyl-coa  (endoplasmic reticulum)
   Genes: Elovl1

1090. Hydroxysteroid 17-Beta Dehydrogenase 2 (n-C24:1CoA)
   H+ + NADPH + 3-oxo-docosa-7,10,13,16-all-cis-tetraenoyl-coa ⇌ NADP+ + (3R,15Z)-3-hydroxytetracosenoyl-CoA(4-)  (endoplasmic reticulum)
   Genes: Hsd17b12

1091. Hydroxy-Acyl-CoA Dehydrogenase (n-C24:1CoA)
   (3R,15Z)-3-hydroxytetracosenoyl-CoA(4-) ⇌ h2o + trans,cis-2,15-tetracosadienoyl-coa  (endoplasmic reticulum)
   Genes: Hacd3 or Hacd2 or Hacd1 or Hacd4

1092. RE3235
   3(s)-hydroxy-cis-15-tetracosaenoyl-coa ⇌ h2o + trans,cis-2,15-tetracosadienoyl-coa  (endoplasmic reticulum)
   Genes: Ehhadh

1093. Long-Chain-Fatty-Acid Coenzyme A Ligase
   CoA + 13-docosenoate + atp c10h12n5o13p3 ⇌ amp c10h12n5o7p + Docosenoyl-CoA + diphosphate  (endoplasmic reticulum)
   Genes: Acsl4 or Acsbg1 or Acsl3 or Acsbg2 or Slc27a2 or Acsl1 or Acsl6 or Acsl5

1094. RE3226
   H+ + Docosenoyl-CoA + malonyl-coa → co2 + CoA + 3-oxo-cis-15-tetracosaenoyl-coa  (endoplasmic reticulum)
   Genes: Elovl1 or Elovl2 or Elovl3 or Elovl4 or Elovl5 or LOC100763438 or Elovl7

1095. RE3234
   H+ + NADPH + 3-oxo-cis-15-tetracosaenoyl-coa ⇌ NADP+ + 3(s)-hydroxy-cis-15-tetracosaenoyl-coa  (endoplasmic reticulum)

1096. Hydroxy-Acyl-CoA Dehydrogenase (n-C22:4CoA)
   3(s)-hydroxy-cis-15-tetracosaenoyl-coa ⇌ h2o + 2e,7z,10z,13z,16z-docosapentaenoyl-coa  (endoplasmic reticulum)
   Genes: Hacd3 or Hacd2 or Hacd1 or Hacd4

1097. RE3153R
   3(s)-hydroxy-docosa-7,10,13,16-all-cis-tetraenoyl-coa ⇌ h2o + 2e,7z,10z,13z,16z-docosapentaenoyl-coa  (endoplasmic reticulum)
   Genes: Ehhadh

1098. Trans-2,3-Enoyl-CoA Reductase (n-C22:4CoA)
   H+ + NADPH + 2e,7z,10z,13z,16z-docosapentaenoyl-coa ⇌ NADP+ + adrenyl coenzyme a  (endoplasmic reticulum)
   Genes: Tecr or Tecrl

1099. fatty-acyl-CoA elongase (n-C24:4CoA)
   H+ + adrenyl coenzyme a + malonyl-coa → co2 + CoA + 3-oxo-tetracosa-9,12,15,18-all-cis-tetraenoyl-coa  (endoplasmic reticulum)
   Genes: Elovl1 or Elovl7 or Elovl5 or Elovl4 or Elovl3 or Elovl2 or LOC100763438

1100. Hydroxysteroid 17-Beta Dehydrogenase 2 (n-C24:4CoA)
   H+ + NADPH + 3-oxo-tetracosa-9,12,15,18-all-cis-tetraenoyl-coa ⇌ NADP+ + 3(s)-hydroxy-tetracosa-12,15,18,21-all-cis-tetraenoyl-coa  (endoplasmic reticulum)

1101. Hydroxy-Acyl-CoA Dehydrogenase (n-C24:4CoA)
   3(s)-hydroxy-tetracosa-12,15,18,21-all-cis-tetraenoyl-coa ⇌ h2o + 2-trans-9,12,15,18-all-cis-tetracosapentaenoyl-coa  (endoplasmic reticulum)
   Genes: Ehhadh

1102. Trans-2,3-Enoyl-CoA Reductase (n-C24:4CoA)
   H+ + NADPH + 2-trans-9,12,15,18-all-cis-tetracosapentaenoyl-coa ⇌ NADP+ + tetracosatetraenoyl coenzyme a  (endoplasmic reticulum)
   Genes: Tecr or Tecrl

1103. fatty acyl-CoA desaturase (n-C24:4CoA -> n-C24:5CoA)
   o2 + 2 H+ + tetracosatetraenoyl coenzyme a + 2 ferrocytochrome b5 → 2 h2o + tetracosapentaenoyl coenzyme a, n-6 + 2 ferricytochrome b5  (endoplasmic reticulum)
   Genes: Fads2 or Fads3

1104. Long-Chain-Fatty-Acid- Coenzyme A Ligase
   CoA + 6z,9z,12z,15z,18z-tetracosapentaenoic acid + atp c10h12n5o13p3 ⇌ amp c10h12n5o7p + tetracosapentaenoyl coenzyme a, n-6 + diphosphate  (endoplasmic reticulum)
   Genes: Slc27a2 or Acsl4 or Acsl3 or Acsl1 or Acsl5 or Acsl6

1105. Long-Chain-Fatty-Acid Coenzyme A Ligase
   CoA + 9z,12z,15z,18z-tetracosatetraenoic acid + atp c10h12n5o13p3 ⇌ amp c10h12n5o7p + tetracosatetraenoyl coenzyme a + diphosphate  (endoplasmic reticulum)
   Genes: Acsl4 or Acsbg1 or Acsl3 or Acsbg2 or Slc27a2 or Acsl1 or Acsl6 or Acsl5

1106. RE3175R
   H+ + NADPH + 3-oxo-tetracosa-12,15,18,21-all-cis-tetraenoyl-coa ⇌ NADP+ + 3(s)-hydroxy-tetracosa-12,15,18,21-all-cis-tetraenoyl-coa  (endoplasmic reticulum)
   Genes: Tecr

1107. RE3176
   3(s)-hydroxy-tetracosa-12,15,18,21-all-cis-tetraenoyl-coa ⇌ h2o + trans,cis,cis,cis,cis-2,12,15,18,21-tetracosapentaenoyl-coa  (endoplasmic reticulum)
   Genes: Ehhadh

1108. RE3173
   H+ + NADPH + trans,cis,cis,cis,cis-2,12,15,18,21-tetracosapentaenoyl-coa ⇌ NADP+ + all-cis-12,15,18,21-tetracosatetraenoyl-coa  (endoplasmic reticulum)
   Genes: Tecr

1109. Long-Chain-Fatty-Acid Coenzyme A Ligase
   CoA + adrenic acid + atp c10h12n5o13p3 ⇌ amp c10h12n5o7p + adrenyl coenzyme a + diphosphate  (endoplasmic reticulum)
   Genes: Acsl4 or Acsbg1 or Acsl3 or Acsbg2 or Slc27a2 or Acsl1 or Acsl6 or Acsl5

1110. RE3229
   H+ + NADPH + trans,cis-2,11-eicosadienoyl-coa ⇌ NADP+ + 11-cis-eicosenoyl-coa  (endoplasmic reticulum)
   Genes: Tecr

1111. Long-Chain-Fatty-Acid Coenzyme A Ligase
   CoA + 13z-eicosenoic acid + atp c10h12n5o13p3 ⇌ amp c10h12n5o7p + 13z-eicosenoyl coenzyme a + diphosphate  (endoplasmic reticulum)
   Genes: Acsl4 or Acsbg1 or Acsl3 or Acsbg2 or Slc27a2 or Acsl1 or Acsl6 or Acsl5

1112. Long-Chain-Fatty-Acid Coenzyme A Ligase
   CoA + 9z-eicosenoic acid + atp c10h12n5o13p3 ⇌ amp c10h12n5o7p + 9z-eicosenoyl coenzyme a + diphosphate  (endoplasmic reticulum)
   Genes: Acsl4 or Acsbg1 or Acsl3 or Acsbg2 or Slc27a2 or Acsl1 or Acsl6 or Acsl5

1113. Long-Chain-Fatty-Acid Coenzyme A Ligase
   CoA + 8z,11z-eicosadienoic acid + atp c10h12n5o13p3 ⇌ amp c10h12n5o7p + 8z,11z-eicosadienoyl coenzyme a + diphosphate  (endoplasmic reticulum)
   Genes: Acsl4 or Acsbg1 or Acsl3 or Acsbg2 or Slc27a2 or Acsl1 or Acsl6 or Acsl5

1114. Long-Chain-Fatty-Acid Coenzyme A Ligase
   CoA + 5z,8z,11z-eicosatrienoic acid + atp c10h12n5o13p3 ⇌ H+ + amp c10h12n5o7p + 5z,8z,11z-eicosatrienoyl coenzyme a + diphosphate  (endoplasmic reticulum)
   Genes: Acsl4 or Acsbg1 or Acsl3 or Acsbg2 or Slc27a2 or Acsl1 or Acsl6 or Acsl5

1115. Long-Chain-Fatty-Acid Coenzyme A Ligase
   CoA + heneicosanoic acid + atp c10h12n5o13p3 ⇌ amp c10h12n5o7p + heneicosanoyl coenzyme a + diphosphate  (endoplasmic reticulum)
   Genes: Acsl4 or Acsbg1 or Acsl3 or Acsbg2 or Slc27a2 or Acsl1 or Acsl6 or Acsl5

1116. Long-Chain-Fatty-Acid Coenzyme A Ligase
   CoA + 11z-docosenoic acid + atp c10h12n5o13p3 ⇌ amp c10h12n5o7p + 11z-docosenoyl coenzyme a + diphosphate  (endoplasmic reticulum)
   Genes: Acsl4 or Acsbg1 or Acsl3 or Acsbg2 or Slc27a2 or Acsl1 or Acsl6 or Acsl5

1117. Long-Chain-Fatty-Acid Coenzyme A Ligase
   CoA + tricosanoic acid + atp c10h12n5o13p3 ⇌ amp c10h12n5o7p + tricosanoyl coenzyme a + diphosphate  (endoplasmic reticulum)
   Genes: Acsl4 or Acsbg1 or Acsl3 or Acsbg2 or Slc27a2 or Acsl1 or Acsl6 or Acsl5

1118. Long-Chain-Fatty-Acid Coenzyme A Ligase
   CoA + nervonic acid + atp c10h12n5o13p3 ⇌ amp c10h12n5o7p + nervonyl coenzyme a + diphosphate  (endoplasmic reticulum)
   Genes: Acsl4 or Acsbg1 or Acsl3 or Acsbg2 or Slc27a2 or Acsl1 or Acsl6 or Acsl5

1119. Long-Chain-Fatty-Acid Coenzyme A Ligase
   CoA + 17z-hexacosenoic acid + atp c10h12n5o13p3 ⇌ amp c10h12n5o7p + 17z-hexacosenoyl coenzyme a + diphosphate  (endoplasmic reticulum)
   Genes: Acsl4 or Acsbg1 or Acsl3 or Acsbg2 or Slc27a2 or Acsl1 or Acsl6 or Acsl5

1120. Long-Chain-Fatty-Acid Coenzyme A Ligase
   CoA + stearidonic acid c18:4, n-3 + atp c10h12n5o13p3 ⇌ amp c10h12n5o7p + stearidonyl coenzyme a + diphosphate  (endoplasmic reticulum)
   Genes: Acsl4 or Acsbg1 or Acsl3 or Acsbg2 or Slc27a2 or Acsl1 or Acsl6 or Acsl5

1121. fatty-acyl-CoA elongase (n-C20:4CoA)
   H+ + stearidonyl coenzyme a + malonyl-coa → co2 + CoA + 3-oxo-eicosa-8,11,14,17-all-cis-tetraenoyl-coa  (endoplasmic reticulum)
   Genes: Elovl5

1122. Hydroxysteroid 17-Beta Dehydrogenase 2 (n-C20:4CoA)
   H+ + NADPH + 3-oxo-eicosa-8,11,14,17-all-cis-tetraenoyl-coa ⇌ NADP+ + 3(s)-hydroxy-all-cis-8,11,14,17-eicosatetraenoyl-coa  (endoplasmic reticulum)
   Genes: Hsd17b12

1123. Hydroxy-Acyl-CoA Dehydrogenase (n-C20:4CoA)
   3(s)-hydroxy-all-cis-8,11,14,17-eicosatetraenoyl-coa ⇌ h2o + eicosa-2e,8z,11z,14z,17z-pentaenoyl-coa  (endoplasmic reticulum)
   Genes: Hacd3 or Hacd2 or Hacd1 or Hacd4

1124. RE3106R
   H+ + NADPH + eicosa-2e,8z,11z,14z,17z-pentaenoyl-coa ⇌ NADP+ + eicosatetranoyl coenzyme a  (endoplasmic reticulum)
   Genes: Tecr

1125. fatty acyl-CoA desaturase (n-C20:4CoA -> n-C20:5CoA)
   o2 + 2 H+ + eicosatetranoyl coenzyme a + 2 ferrocytochrome b5 → 2 h2o + timnodonyl coenzyme a + 2 ferricytochrome b5  (endoplasmic reticulum)
   Genes: LOC100773095

1126. fatty-acyl-CoA elongase (n-C22:5CoA)
   H+ + timnodonyl coenzyme a + malonyl-coa → co2 + CoA + 3-oxo-docosa-7,10,13,16,19-all-cis-pentaenoyl-coa  (endoplasmic reticulum)
   Genes: Elovl5 or Elovl2

1127. Hydroxysteroid 17-Beta Dehydrogenase 2 (n-C22:5CoA)
   H+ + NADPH + 3-oxo-docosa-7,10,13,16,19-all-cis-pentaenoyl-coa ⇌ NADP+ + 3(s)-hydroxy-docosa-7,10,13,16,19-all-cis-pentaenoyl-coa  (endoplasmic reticulum)
   Genes: Hsd17b12

1128. Hydroxy-Acyl-CoA Dehydrogenase (n-C22:5CoA)
   3(s)-hydroxy-docosa-7,10,13,16,19-all-cis-pentaenoyl-coa ⇌ h2o + 2-trans-7,10,13,16,19-all-cis-docosahexaenoyl-coa  (endoplasmic reticulum)
   Genes: Hacd3 or Hacd2 or Hacd1 or Hacd4

1129. RE3119R
   H+ + NADPH + 2-trans-7,10,13,16,19-all-cis-docosahexaenoyl-coa ⇌ NADP+ + clupanodonyl coa  (endoplasmic reticulum)
   Genes: Tecr

1130. fatty-acyl-CoA elongase (n-C24:5CoA)
   H+ + clupanodonyl coa + malonyl-coa → co2 + CoA + 3-oxo-(9z,12z,15z,18z,21z)-tetracosapentaenoyl-coa  (endoplasmic reticulum)
   Genes: Elovl2

1131. Hydroxysteroid 17-Beta Dehydrogenase 2 (n-C24:5CoA)
   H+ + NADPH + 3-oxo-(9z,12z,15z,18z,21z)-tetracosapentaenoyl-coa ⇌ NADP+ + 3r-hydroxy-(9z,12z,15z,18z,21z)-tetracosapentaenoyl-coa  (endoplasmic reticulum)
   Genes: Hsd17b12

1132. Hydroxy-Acyl-CoA Dehydrogenase (n-C24:5CoA)
   3r-hydroxy-(9z,12z,15z,18z,21z)-tetracosapentaenoyl-coa ⇌ h2o + (2e,9z,12z,15z,18z,21z)-tetracosahexaenoyl-coa  (endoplasmic reticulum)
   Genes: Hacd3 or Hacd2 or Hacd1 or Hacd4

1133. Trans-2,3-Enoyl-CoA Reductase (n-C24:5CoA)
   H+ + NADPH + (2e,9z,12z,15z,18z,21z)-tetracosahexaenoyl-coa ⇌ NADP+ + tetracosapentaenoyl coenzyme a, n-3  (endoplasmic reticulum)
   Genes: Tecr or Tecrl

1134. fatty acyl-CoA desaturase (n-C24:5CoA -> n-C24:6CoA)
   o2 + 2 H+ + tetracosapentaenoyl coenzyme a, n-3 + 2 ferrocytochrome b5 → 2 h2o + tetracosahexaenoyl coenzyme a + 2 ferricytochrome b5  (endoplasmic reticulum)
   Genes: Fads2 or Fads3

1135. Long-Chain-Fatty-Acid- Coenzyme A Ligase
   CoA + 6z,9z,12z,15z,18z,21z-tetracosahexaenoic acid + atp c10h12n5o13p3 ⇌ amp c10h12n5o7p + tetracosahexaenoyl coenzyme a + diphosphate  (endoplasmic reticulum)
   Genes: Slc27a2 or Acsl4 or Acsl3 or Acsl1 or Acsl5 or Acsl6

1136. Long-Chain-Fatty-Acid Coenzyme A Ligase
   CoA + 9z,12z,15z,18z,21z-tetracosapentaenoic acid + atp c10h12n5o13p3 ⇌ amp c10h12n5o7p + tetracosapentaenoyl coenzyme a, n-3 + diphosphate  (endoplasmic reticulum)
   Genes: Acsl4 or Acsbg1 or Acsl3 or Acsbg2 or Slc27a2 or Acsl1 or Acsl6 or Acsl5

1137. Long-Chain-Fatty-Acid Coenzyme A Ligase
   CoA + docosapentaenoic acid + atp c10h12n5o13p3 ⇌ amp c10h12n5o7p + clupanodonyl coa + diphosphate  (endoplasmic reticulum)
   Genes: Acsl4 or Acsbg1 or Acsl3 or Acsbg2 or Slc27a2 or Acsl1 or Acsl6 or Acsl5

1138. Long-Chain-Fatty-Acid- Coenzyme A Ligase
   CoA + 5,8,11,14,17-eicosapentenoic acid + atp c10h12n5o13p3 ⇌ amp c10h12n5o7p + timnodonyl coenzyme a + diphosphate  (endoplasmic reticulum)
   Genes: Acsl3

1139. Long-Chain-Fatty-Acid Coenzyme A Ligase
   CoA + omega-3-arachidonic acid + atp c10h12n5o13p3 ⇌ amp c10h12n5o7p + eicosatetranoyl coenzyme a + diphosphate  (endoplasmic reticulum)
   Genes: Acsl4 or Acsbg1 or Acsl3 or Acsbg2 or Slc27a2 or Acsl1 or Acsl6 or Acsl5

1140. RE3170R
   H+ + eicosatetranoyl coenzyme a + malonyl-coa → co2 + CoA + 3-oxo-docosa-10,13,16,19-all-cis-tetraenoyl coenzyme a  (endoplasmic reticulum)
   Genes: Elovl1 or Elovl2 or Elovl3 or Elovl4 or Elovl5 or LOC100763438 or Elovl7

1141. RE3171R
   H+ + NADPH + 3-oxo-docosa-10,13,16,19-all-cis-tetraenoyl coenzyme a ⇌ NADP+ + 3(s)-hydroxy-docosa-10,13,16,19-all-cis-tetraenoyl coenzyme a  (endoplasmic reticulum)
   Genes: Tecr

1142. RE3172R
   3(s)-hydroxy-docosa-10,13,16,19-all-cis-tetraenoyl coenzyme a ⇌ h2o + trans,cis,cis,cis,cis-2,10,13,16,19-docosapentaenoyl coenzyme a  (endoplasmic reticulum)
   Genes: Ehhadh

1143. RE3169R
   H+ + NADPH + trans,cis,cis,cis,cis-2,10,13,16,19-docosapentaenoyl coenzyme a ⇌ NADP+ + 10z,13z,16z,19z-docosatetraenoyl coenzyme a  (endoplasmic reticulum)
   Genes: Tecr

1144. RE3174R
   H+ + 10z,13z,16z,19z-docosatetraenoyl coenzyme a + malonyl-coa → co2 + CoA + 3-oxo-tetracosa-12,15,18,21-all-cis-tetraenoyl-coa  (endoplasmic reticulum)
   Genes: Elovl1 or Elovl2 or Elovl3 or Elovl4 or Elovl5 or LOC100763438 or Elovl7

1145. Long-Chain-Fatty-Acid Coenzyme A Ligase
   CoA + cervonic acid, c22:6 n-3 + atp c10h12n5o13p3 ⇌ amp c10h12n5o7p + cervonyl coenzyme a + diphosphate  (endoplasmic reticulum)
   Genes: Acsl4 or Acsbg1 or Acsl3 or Acsbg2 or Slc27a2 or Acsl1 or Acsl6 or Acsl5

1146. Long-Chain-Fatty-Acid Coenzyme A Ligase
   CoA + 11z,14z,17z-eicosatrienoic acid + atp c10h12n5o13p3 ⇌ amp c10h12n5o7p + 11z,14z,17z-eicosatrienoyl coenzyme a + diphosphate  (endoplasmic reticulum)
   Genes: Acsl4 or Acsbg1 or Acsl3 or Acsbg2 or Slc27a2 or Acsl1 or Acsl6 or Acsl5

1147. Long-Chain-Fatty-Acid Coenzyme A Ligase
   CoA + 13z,16z,19z-docosatrienoic acid + atp c10h12n5o13p3 ⇌ amp c10h12n5o7p + 13z,16z,19z-docosatrienoyl coenzyme a + diphosphate  (endoplasmic reticulum)
   Genes: Acsl4 or Acsbg1 or Acsl3 or Acsbg2 or Slc27a2 or Acsl1 or Acsl6 or Acsl5

1148. Long-Chain-Fatty-Acid Coenzyme A Ligase
   CoA + dihomo-gamma-linolenic acid (n-6) + atp c10h12n5o13p3 ⇌ amp c10h12n5o7p + dihomo-gamma-linolenyl coenzyme a + diphosphate  (endoplasmic reticulum)
   Genes: Acsl4 or Acsbg1 or Acsl3 or Acsbg2 or Slc27a2 or Acsl1 or Acsl6 or Acsl5

1149. RE3104
   H+ + NADPH + (2E,8Z,11Z,14Z)-icosatetraenoyl-CoA(4-) ⇌ NADP+ + dihomo-gamma-linolenyl coenzyme a  (endoplasmic reticulum)
   Genes: Tecr

1150. RE3165R
   H+ + dihomo-gamma-linolenyl coenzyme a + malonyl-coa → co2 + CoA + 3-oxo-docosa-cis,cis,cis-10,13,16-trienoyl coenzyme a  (endoplasmic reticulum)
   Genes: Elovl1 or Elovl2 or Elovl3 or Elovl4 or Elovl5 or LOC100763438 or Elovl7

1151. RE3166R
   H+ + NADPH + 3-oxo-docosa-cis,cis,cis-10,13,16-trienoyl coenzyme a ⇌ NADP+ + 3(s)-hydroxy-10,13,16-all-cis-docosatrienoyl coenzyme a  (endoplasmic reticulum)
   Genes: Tecr

1152. RE3167R
   3(s)-hydroxy-10,13,16-all-cis-docosatrienoyl coenzyme a ⇌ h2o + trans,cis,cis,cis-2,10,13,16-docosatetraenoyl coenzyme a  (endoplasmic reticulum)
   Genes: Ehhadh

1153. RE3168R
   H+ + NADPH + trans,cis,cis,cis-2,10,13,16-docosatetraenoyl coenzyme a ⇌ NADP+ + 10z,13z,16z-docosatrienoyl coenzyme a  (endoplasmic reticulum)
   Genes: Tecr

1154. Long-Chain-Fatty-Acid Coenzyme A Ligase
   CoA + (4z,7z,10z,13z,16z)-docosa-4,7,10,13,16-pentaenoic acid + atp c10h12n5o13p3 ⇌ amp c10h12n5o7p + docosa-4,7,10,13,16-pentaenoyl coenzyme a + diphosphate  (endoplasmic reticulum)
   Genes: Acsl4 or Acsbg1 or Acsl3 or Acsbg2 or Slc27a2 or Acsl1 or Acsl6 or Acsl5

1155. Long-Chain-Fatty-Acid Coenzyme A Ligase
   CoA + 11z,14z-eicosadienoic acid + atp c10h12n5o13p3 ⇌ amp c10h12n5o7p + (11z,14z)-icosadienoyl coenzyme a + diphosphate  (endoplasmic reticulum)
   Genes: Acsl4 or Acsbg1 or Acsl3 or Acsbg2 or Slc27a2 or Acsl1 or Acsl6 or Acsl5

1156. RE3164R
   H+ + NADPH + trans,cis,cis-2,11,14-eicosatrienoyl coenzyme a ⇌ NADP+ + (11z,14z)-icosadienoyl coenzyme a  (endoplasmic reticulum)
   Genes: Tecr

1157. Long-Chain-Fatty-Acid Coenzyme A Ligase
   CoA + 13z,16z-docosadienoic acid + atp c10h12n5o13p3 ⇌ amp c10h12n5o7p + 13z,16z-docosadienoyl coenzyme a + diphosphate  (endoplasmic reticulum)
   Genes: Acsl4 or Acsbg1 or Acsl3 or Acsbg2 or Slc27a2 or Acsl1 or Acsl6 or Acsl5

1158. Acyl Coenzyme A Oxidase
   o2 + hexacosanoyl coa n c260coa c47h82n7o17p3s → hydrogen peroxide + (2e)-hexacosenoyl coenzyme a  (peroxisome)
   Genes: Acox3 or Acox1

1159. Enoyl Coenzyme A Hydratase
   h2o + (2e)-hexacosenoyl coenzyme a → 3-hydroxyhexacosanoyl coenzyme a  (peroxisome)
   Genes: Ehhadh

1160. 3-Hydroxyacyl Coenzyme A Dehydrogenase
   NAD+ + 3-hydroxyhexacosanoyl coenzyme a → H+ + NADH + 3 oxohexacosyl coa c47h80n7o18p3s  (peroxisome)
   Genes: Ehhadh or Hsd17b4

1161. acetyl-CoA acyltransferase (tetracosanoyl-CoA), peroxisomal
   CoA + 3 oxohexacosyl coa c47h80n7o18p3s → acetyl-coa + Lignoceroyl coenzyme A  (peroxisome)
   Genes: LOC100754813 or LOC100753943

1162. Medium-Chain Acyl Coenzyme A Dehydrogenase
   FAD + docosanoyl coenzyme a → FADH2 + (2e)-docosenoyl coenzyme a  (mitochondrion)
   Genes: Acadvl or Acadl or Acadm or Acad9

1163. Enoyl Coenzyme A Hydratase
   h2o + (2e)-docosenoyl coenzyme a → 3-hydroxydocosanoyl coenzyme a  (mitochondrion)
   Genes: Hadha or Echs1

1164. 3-Hydroxyacyl Coenzyme A Dehydrogenase
   NAD+ + 3-hydroxydocosanoyl coenzyme a → H+ + NADH + 3-oxodocosanoyl coenzyme a  (mitochondrion)
   Genes: Hsd17b10 or Hadha or Hadh

1165. Acetyl Coenzyme A C-Acyltransferase
   CoA + 3-oxodocosanoyl coenzyme a → acetyl-coa + arachidyl coenzyme a  (mitochondrion)
   Genes: Hadha or Hadhb or Acaa2

Subsystem: FATTY ACID METABOLISM